DNA replication - Leptospira borgpetersenii JB197
KEGG pathway lbj03030
Organism: Leptospira borgpetersenii JB197 (Prokaryotes > Bacteria > Spirochaetota > Leptospira)
The steps and any description are KEGG's general ones. This genome's genes are matched to them by orthology.
Class: Genetic Information Processing > Replication and repair

A complex network of interacting proteins and enzymes is required for DNA replication. Generally, DNA replication follows a multistep enzymatic pathway. At the DNA replication fork, a DNA helicase (DnaB or MCM complex) precedes the DNA synthetic machinery and unwinds the duplex parental DNA in cooperation with the SSB or RPA. On the leading strand, replication occurs continuously in a 5 to 3 direction, whereas on the lagging strand, DNA replication occurs discontinuously by synthesis and joining of short Okazaki fragments. In prokaryotes, the leading strand replication apparatus consists of a DNA polymerase (pol III core), a sliding clamp (beta), and a clamp loader (gamma delta complex). The DNA primase (DnaG) is needed to form RNA primers. Normally, during replication of the lagging-strand DNA template, an RNA primer is removed either by an RNase H or by the 5 to 3 exonuclease activity of DNA pol I, and the DNA ligase joins the Okazaki fragments. In eukaryotes, three DNA polymerases (alpha, delta, and epsilon) have been identified. DNA primase forms a permanent complex with DNA polymerase alpha. PCNA and RFC function as a clamp and a clamp loader. FEN 1 and RNase H1 remove the RNA from the Okazaki fragments and DNA ligase I joins the DNA.

Genes:
- dnaE (LBJ_2783): DNA-directed DNA polymerase, alpha subunit [K02337; EC 2.7.7.7]
- dnaX-1 (LBJ_0003): DNA polymerase III gamma and tau subunits [K02343; EC 2.7.7.7]
- dnaX-2 (LBJ_3001): DNA polymerase III, gamma and tau subunits [K02343; EC 2.7.7.7]
- holA (LBJ_0015): DNA-directed DNA polymerase, delta subunit [K02340; EC 2.7.7.7]
- dnaN (LBJ_0005): DNA-directed DNA polymerase, beta subunit [K02338; EC 2.7.7.7]
- dnaB (LBJ_1197): Replicative DNA helicase [K02314; EC 5.6.2.3]
- dnaG (LBJ_1375): DNA primase [K02316; EC 2.7.7.101]
- ssb (LBJ_1194): Single-stranded DNA-binding protein [K03111]
- rnhA (LBJ_1538): Ribonuclease HI [K03469; EC 3.1.26.4]
- rnhB (LBJ_1431): Ribonuclease H [K03470; EC 3.1.26.4]
- polA (LBJ_2564): DNA-directed DNA polymerase [K02335; EC 2.7.7.7]
- lig (LBJ_0176): DNA ligase (NAD+) [K01972; EC 6.5.1.2]
